# Fatty acid metabolism - Corvus cornix (hooded crow) (part 2 of 2)
KEGG pathway ccw01212
Organism: Corvus cornix (hooded crow) (Eukaryotes > Animals > Birds > Passeriformes)
Projected from a reference pathway through KEGG orthologs, so not all of it need apply to this organism.

[beta-Oxidation (module M00087, complete in this genome)]
(24) 3-Oxohexanoyl-CoA <=> Butanoyl-CoA + Acetyl-CoA. Acetyl-CoA + Butanoyl-CoA <=> CoA + 3-Oxohexanoyl-CoA (R01177, EC 2.3.1.16, 2.3.1.9). Catalysed by acetyl-CoA C-acetyltransferase: ACAT1 (104690044), ACAT2 (104690357); acetyl-CoA acyltransferase 2: ACAA2; acetyl-CoA acyltransferase: HADHB; acetyl-CoA acyltransferase 1: ACAA1.
(25) Butanoyl-CoA <=> Crotonoyl-CoA. Butanoyl-CoA + FAD <=> FADH2 + Crotonoyl-CoA (R01175, EC 1.3.3.6, 1.3.8.1, 1.3.8.7). Catalysed by acyl-CoA oxidase: ACOX3, ACOX1; butyryl-CoA dehydrogenase: ACADS; acyl-CoA dehydrogenase: ACADM; short-chain 2-methylacyl-CoA dehydrogenase: ACADSB.
(26) Crotonoyl-CoA <=> (S)-3-Hydroxybutanoyl-CoA. (S)-3-Hydroxybutanoyl-CoA <=> Crotonoyl-CoA + H2O (R03026, EC 4.2.1.17). Catalysed by enoyl-CoA hydratase: ECHS1; enoyl-CoA hydratase / 3-hydroxyacyl-CoA dehydrogenase / 3,2-trans-enoyl-CoA isomerase: EHHADH; enoyl-CoA hydratase / long-chain 3-hydroxyacyl-CoA dehydrogenase: HADHA.
(27) (S)-3-Hydroxybutanoyl-CoA <=> Acetoacetyl-CoA. (S)-3-Hydroxybutanoyl-CoA + NAD+ <=> Acetoacetyl-CoA + NADH + H+ (R01975, EC 1.1.1.35). Catalysed by 3-hydroxyacyl-CoA dehydrogenase: HADH; enoyl-CoA hydratase / 3-hydroxyacyl-CoA dehydrogenase / 3,2-trans-enoyl-CoA isomerase: EHHADH.
(28) Acetoacetyl-CoA <=> Acetyl-CoA. 2 Acetyl-CoA <=> CoA + Acetoacetyl-CoA (R00238, EC 2.3.1.16, 2.3.1.9). Catalysed by acetyl-CoA C-acetyltransferase: ACAT1, ACAT2; acetyl-CoA acyltransferase 2: ACAA2; acetyl-CoA acyltransferase: HADHB; acetyl-CoA acyltransferase 1: ACAA1.

[Fatty acid elongation in mitochondria (module M00085, complete in this genome)]
(1) Acyl-CoA + Acetyl-CoA => 3-Oxoacyl-CoA. Acyl-CoA + Acetyl-CoA <=> CoA + 3-Oxoacyl-CoA (R00391, EC 2.3.1.16). Catalysed by acetyl-CoA acyltransferase 2: ACAA2; acetyl-CoA acyltransferase: HADHB.
(2) 3-Oxoacyl-CoA => (3S)-3-Hydroxyacyl-CoA. (3S)-3-Hydroxyacyl-CoA + NAD+ <=> 3-Oxoacyl-CoA + NADH + H+ (R01778, EC 1.1.1.211, 1.1.1.35). Catalysed by 3-hydroxyacyl-CoA dehydrogenase: HADH; enoyl-CoA hydratase / long-chain 3-hydroxyacyl-CoA dehydrogenase: HADHA.
(3) (3S)-3-Hydroxyacyl-CoA => trans-2,3-Dehydroacyl-CoA. (3S)-3-Hydroxyacyl-CoA <=> trans-2,3-Dehydroacyl-CoA + H2O (R02685, EC 4.2.1.17). Catalysed by enoyl-CoA hydratase: ECHS1; enoyl-CoA hydratase / long-chain 3-hydroxyacyl-CoA dehydrogenase: HADHA.
(4) trans-2,3-Dehydroacyl-CoA => Acyl-CoA. Acyl-CoA + NADP+ <=> trans-2,3-Dehydroacyl-CoA + NADPH + H+ (R07162, EC 1.3.1.38). Catalysed by mitochondrial enoyl-[acyl-carrier protein] reductase / trans-2-enoyl-CoA reductase: MECR.
(5) From the substrate of step 1: Butanoyl-CoA + Acetyl-CoA <=> 3-Oxohexanoyl-CoA. Reaction R01177 (ACAT1, ACAT2, ACAA2, HADHB, ACAA1), as in step 24 of module M00087.
(6) 3-Oxohexanoyl-CoA <=> (S)-Hydroxyhexanoyl-CoA. Reaction R04748 (HADH, EHHADH, HADHA), as in step 23 of module M00087.
(7) (S)-Hydroxyhexanoyl-CoA <=> trans-Hex-2-enoyl-CoA. Reaction R04749 (ECHS1, EHHADH, HADHA), as in step 22 of module M00087.
(8) trans-Hex-2-enoyl-CoA => Hexanoyl-CoA. trans-Hex-2-enoyl-CoA + NADPH + H+ <=> Hexanoyl-CoA + NADP+ (R06985, EC 1.3.1.38). Catalysed by mitochondrial enoyl-[acyl-carrier protein] reductase / trans-2-enoyl-CoA reductase: MECR.
(9) Hexanoyl-CoA + Acetyl-CoA <=> 3-Oxooctanoyl-CoA. Reaction R04747 (ACAA2, HADHB, ACAA1), as in step 20 of module M00087.
(10) 3-Oxooctanoyl-CoA <=> (S)-3-Hydroxyoctanoyl-CoA. Reaction R04745 (HADH, EHHADH, HADHA), as in step 19 of module M00087.
(11) (S)-3-Hydroxyoctanoyl-CoA <=> trans-Oct-2-enoyl-CoA. Reaction R04746 (ECHS1, EHHADH, HADHA), as in step 18 of module M00087.
(12) trans-Oct-2-enoyl-CoA => Octanoyl-CoA. Octanoyl-CoA + NADP+ <=> trans-Oct-2-enoyl-CoA + NADPH + H+ (R03776, EC 1.3.1.38). Catalysed by mitochondrial enoyl-[acyl-carrier protein] reductase / trans-2-enoyl-CoA reductase: MECR.
(13) Octanoyl-CoA + Acetyl-CoA <=> 3-Oxodecanoyl-CoA. Reaction R03778 (ACAA2, HADHB, ACAA1), as in step 16 of module M00087.
(14) 3-Oxodecanoyl-CoA <=> (S)-Hydroxydecanoyl-CoA. Reaction R04743 (HADH, EHHADH, HADHA), as in step 15 of module M00087.
(15) (S)-Hydroxydecanoyl-CoA <=> trans-Dec-2-enoyl-CoA. Reaction R04744 (ECHS1, EHHADH, HADHA), as in step 14 of module M00087.
(16) trans-Dec-2-enoyl-CoA => Decanoyl-CoA. Decanoyl-CoA + NADP+ <=> trans-Dec-2-enoyl-CoA + NADPH + H+ (R04753, EC 1.3.1.38). Catalysed by mitochondrial enoyl-[acyl-carrier protein] reductase / trans-2-enoyl-CoA reductase: MECR.
(17) Decanoyl-CoA + Acetyl-CoA <=> 3-Oxododecanoyl-CoA. Reaction R04742 (ACAA2, HADHB, ACAA1), as in step 12 of module M00087.
(18) 3-Oxododecanoyl-CoA <=> (S)-3-Hydroxydodecanoyl-CoA. Reaction R04741 (HADH, EHHADH, HADHA), as in step 11 of module M00087.
(19) (S)-3-Hydroxydodecanoyl-CoA <=> 2-trans-Dodecenoyl-CoA. Reaction R04170 (ECHS1, EHHADH, HADHA), as in step 10 of module M00087.
(20) 2-trans-Dodecenoyl-CoA => Lauroyl-CoA. Lauroyl-CoA + NADP+ <=> 2-trans-Dodecenoyl-CoA + NADPH + H+ (R03856, EC 1.3.1.38). Catalysed by mitochondrial enoyl-[acyl-carrier protein] reductase / trans-2-enoyl-CoA reductase: MECR.
(21) Lauroyl-CoA + Acetyl-CoA <=> 3-Oxotetradecanoyl-CoA. Reaction R03858 (ACAA2, HADHB, ACAA1), as in step 8 of module M00087.
(22) 3-Oxotetradecanoyl-CoA <=> (S)-3-Hydroxytetradecanoyl-CoA. Reaction R04739 (HADH, EHHADH, HADHA), as in step 7 of module M00087.
(23) (S)-3-Hydroxytetradecanoyl-CoA <=> trans-Tetradec-2-enoyl-CoA. Reaction R04740 (ECHS1, EHHADH, HADHA), as in step 6 of module M00087.
(24) trans-Tetradec-2-enoyl-CoA => Tetradecanoyl-CoA. Tetradecanoyl-CoA + NADP+ <=> trans-Tetradec-2-enoyl-CoA + NADPH + H+ (R03989, EC 1.3.1.38). Catalysed by mitochondrial enoyl-[acyl-carrier protein] reductase / trans-2-enoyl-CoA reductase: MECR.
(25) Tetradecanoyl-CoA + Acetyl-CoA <=> 3-Oxopalmitoyl-CoA. Reaction R03991 (ACAA2, HADHB, ACAA1), as in step 4 of module M00087.
(26) 3-Oxopalmitoyl-CoA <=> (S)-3-Hydroxyhexadecanoyl-CoA. Reaction R04737 (HADH, EHHADH, HADHA), as in step 3 of module M00087.
(27) (S)-3-Hydroxyhexadecanoyl-CoA <=> trans-Hexadec-2-enoyl-CoA. Reaction R04738 (ECHS1, EHHADH, HADHA), as in step 2 of module M00087.
(28) trans-Hexadec-2-enoyl-CoA => Palmitoyl-CoA. Palmitoyl-CoA + NADP+ <=> trans-Hexadec-2-enoyl-CoA + NADPH + H+ (R01278, EC 1.3.1.38). Catalysed by mitochondrial enoyl-[acyl-carrier protein] reductase / trans-2-enoyl-CoA reductase: MECR.

[beta-Oxidation, peroxisome, VLCFA (module M00861, complete in this genome)]
(1) (6Z,9Z,12Z,15Z,18Z,21Z)-Tetracosahexaenoyl-CoA => (2E,6Z,9Z,12Z,15Z,18Z,21Z)-Tetracosaheptaenoyl-CoA. (6Z,9Z,12Z,15Z,18Z,21Z)-Tetracosahexaenoyl-CoA + Oxygen <=> (2E,6Z,9Z,12Z,15Z,18Z,21Z)-Tetracosaheptaenoyl-CoA + Hydrogen peroxide (R07934, EC 1.3.3.6). Catalysed by acyl-CoA oxidase: ACOX3, ACOX1.
(2) (2E,6Z,9Z,12Z,15Z,18Z,21Z)-Tetracosaheptaenoyl-CoA => (3R,6Z,9Z,12Z,15Z,18Z,21Z)-3-Hydroxytetracosahexaenoyl-CoA. (3R,6Z,9Z,12Z,15Z,18Z,21Z)-3-Hydroxytetracosahexaenoyl-CoA <=> (2E,6Z,9Z,12Z,15Z,18Z,21Z)-Tetracosaheptaenoyl-CoA + H2O (R07935, EC 4.2.1.119). Catalysed by (3R)-3-hydroxyacyl-CoA dehydrogenase / 3a,7a,12a-trihydroxy-5b-cholest-24-enoyl-CoA hydratase / enoyl-CoA hydratase 2: HSD17B4 (104690497).
(3) (3R,6Z,9Z,12Z,15Z,18Z,21Z)-3-Hydroxytetracosahexaenoyl-CoA => (6Z,9Z,12Z,15Z,18Z,21Z)-3-Oxotetracosahexaenoyl-CoA. (3R,6Z,9Z,12Z,15Z,18Z,21Z)-3-Hydroxytetracosahexaenoyl-CoA + NAD+ <=> (6Z,9Z,12Z,15Z,18Z,21Z)-3-Oxotetracosahexaenoyl-CoA + NADH + H+ (R07936, EC 1.1.1.-). Catalysed by (3R)-3-hydroxyacyl-CoA dehydrogenase / 3a,7a,12a-trihydroxy-5b-cholest-24-enoyl-CoA hydratase / enoyl-CoA hydratase 2: HSD17B4.
(4) (6Z,9Z,12Z,15Z,18Z,21Z)-3-Oxotetracosahexaenoyl-CoA => (4Z,7Z,10Z,13Z,16Z,19Z)-Docosahexaenoyl-CoA. (4Z,7Z,10Z,13Z,16Z,19Z)-Docosahexaenoyl-CoA + Acetyl-CoA <=> CoA + (6Z,9Z,12Z,15Z,18Z,21Z)-3-Oxotetracosahexaenoyl-CoA (R07937, EC 2.3.1.16, 2.3.1.176). Catalysed by acetyl-CoA acyltransferase 1: ACAA1; sterol carrier protein 2: SCP2 (104695523).
(5) New starting compound: (6Z,9Z,12Z,15Z,18Z)-Tetracosapentaenoyl-CoA => (2E,6Z,9Z,12Z,15Z,18Z)-Tetracosahexaenoyl-CoA. (6Z,9Z,12Z,15Z,18Z)-Tetracosapentaenoyl-CoA + Oxygen <=> (2E,6Z,9Z,12Z,15Z,18Z)-Tetracosahexaenoyl-CoA + Hydrogen peroxide (R07950, EC 1.3.3.6). Catalysed by acyl-CoA oxidase: ACOX3, ACOX1.
(6) (2E,6Z,9Z,12Z,15Z,18Z)-Tetracosahexaenoyl-CoA => (3R,6Z,9Z,12Z,15Z,18Z)-3-Hydroxytetracosapentaenoyl-CoA. (3R,6Z,9Z,12Z,15Z,18Z)-3-Hydroxytetracosapentaenoyl-CoA <=> (2E,6Z,9Z,12Z,15Z,18Z)-Tetracosahexaenoyl-CoA + H2O (R07951, EC 4.2.1.119). Catalysed by (3R)-3-hydroxyacyl-CoA dehydrogenase / 3a,7a,12a-trihydroxy-5b-cholest-24-enoyl-CoA hydratase / enoyl-CoA hydratase 2: HSD17B4.
(7) (3R,6Z,9Z,12Z,15Z,18Z)-3-Hydroxytetracosapentaenoyl-CoA => (6Z,9Z,12Z,15Z,18Z)-3-Oxotetracosapentaenoyl-CoA. (3R,6Z,9Z,12Z,15Z,18Z)-3-Hydroxytetracosapentaenoyl-CoA + NAD+ <=> (6Z,9Z,12Z,15Z,18Z)-3-Oxotetracosapentaenoyl-CoA + NADH + H+ (R07952, EC 1.1.1.-). Catalysed by (3R)-3-hydroxyacyl-CoA dehydrogenase / 3a,7a,12a-trihydroxy-5b-cholest-24-enoyl-CoA hydratase / enoyl-CoA hydratase 2: HSD17B4.
(8) (6Z,9Z,12Z,15Z,18Z)-3-Oxotetracosapentaenoyl-CoA => (4Z,7Z,10Z,13Z,16Z)-Docosapentaenoyl-CoA. (4Z,7Z,10Z,13Z,16Z)-Docosapentaenoyl-CoA + Acetyl-CoA <=> CoA + (6Z,9Z,12Z,15Z,18Z)-3-Oxotetracosapentaenoyl-CoA (R07953, EC 2.3.1.16, 2.3.1.176). Catalysed by acetyl-CoA acyltransferase 1: ACAA1; sterol carrier protein 2: SCP2.

[Fatty acid biosynthesis, initiation (module M00082, complete in this genome)]
(1) Acetyl-CoA => Malonyl-CoA. ATP + Acetyl-CoA + HCO3- <=> ADP + Orthophosphate + Malonyl-CoA (R00742, EC 6.4.1.2). Catalysed by acetyl-CoA carboxylase / biotin carboxylase 1: ACACA (104690985).
(2) Malonyl-CoA => Malonyl-[acyl-carrier protein]. Malonyl-CoA + Acyl-carrier protein <=> CoA + Malonyl-[acyl-carrier protein] (R01626, EC 2.3.1.39, 2.3.1.85). Catalysed by [acyl-carrier-protein] S-malonyltransferase: MCAT (104696475); fatty acid synthase, animal type: FASN.
(3) From the substrate of step 1: Acetyl-CoA => Acetyl-[acyl-carrier protein]. Acetyl-CoA + Acyl-carrier protein <=> CoA + Acetyl-[acyl-carrier protein] (R01624, EC 2.3.1.85). Catalysed by fatty acid synthase, animal type: FASN.
(4) Acetyl-[acyl-carrier protein] + Malonyl-[acyl-carrier protein] => Acetoacetyl-[acp]. Reaction R04355 (FASN, OXSM), as in step 1 of module M00083.

[Further reactions]
* Hexadecanoic acid => Palmitoyl-CoA. ATP + Hexadecanoic acid + CoA <=> AMP + Palmitoyl-CoA + Diphosphate (R01280, EC 6.2.1.3). Catalysed by long-chain-fatty-acid---CoA ligase: ACSL1 (104690578), ACSL3 (104693027), ACSL4 (104694456), ACSL5 (104695262), ACSL6 (104697986); long-chain-fatty-acid---CoA ligase: ACSBG2 (104697028), ACSBG1 (104697464).
* Hexadecanoyl-[acp] => Hexadecanoic acid. Hexadecanoyl-[acp] + H2O <=> Acyl-carrier protein + Hexadecanoic acid (R01706, EC 2.3.1.85). Catalysed by fatty acid synthase, animal type: FASN.
* Hexadecanoyl-[acp] => 3-Oxostearoyl-[acp]. Hexadecanoyl-[acp] + Malonyl-[acyl-carrier protein] <=> 3-Oxostearoyl-[acp] + Acyl-carrier protein + CO2 (R07762, EC 2.3.1.179, 2.3.1.199). Catalysed by 3-oxoacyl-[acyl-carrier-protein] synthase II: OXSM; elongation of very long chain fatty acids protein 6: ELOVL6 (104697131), 104697939.
* Palmitoyl-CoA => 3-Oxostearoyl-CoA. Malonyl-CoA + Palmitoyl-CoA <=> 3-Oxostearoyl-CoA + CoA + CO2 (R07758, EC 2.3.1.199). Catalysed by elongation of very long chain fatty acids protein 6: ELOVL6, 104697939.
* 3-Oxostearoyl-CoA => 3-Hydroxyoctadecanoyl-CoA. 3-Oxostearoyl-CoA + NADPH + H+ <=> 3-Hydroxyoctadecanoyl-CoA + NADP+ (R07759, EC 1.1.1.330). Catalysed by 17beta-estradiol 17-dehydrogenase / very-long-chain 3-oxoacyl-CoA reductase: HSD17B12 (104688088).
* 3-Hydroxyoctadecanoyl-CoA => (2E)-Octadecenoyl-CoA. 3-Hydroxyoctadecanoyl-CoA <=> (2E)-Octadecenoyl-CoA + H2O (R07760, EC 4.2.1.134). Catalysed by very-long-chain (3R)-3-hydroxyacyl-CoA dehydratase: HACD3 (104683887), HACD4 (104685211), HACD1 (104689351), HACD2 (109145688).
* (2E)-Octadecenoyl-CoA => Stearoyl-CoA. (2E)-Octadecenoyl-CoA + NADPH + H+ <=> Stearoyl-CoA + NADP+ (R07761, EC 1.3.1.93). Catalysed by very-long-chain enoyl-CoA reductase: TECR (104695353).
* Links Stearoyl-CoA and Oleoyl-CoA. Stearoyl-CoA + 2 Ferrocytochrome b5 + Oxygen + 2 H+ <=> Oleoyl-CoA + 2 Ferricytochrome b5 + 2 H2O (R02222, EC 1.14.19.1). Catalysed by stearoyl-CoA desaturase (Delta-9 desaturase): SCD (104696985), SCD5 (104697324).
* Linoleoyl-CoA => gamma-Linolenoyl-CoA. Linoleoyl-CoA + 2 Ferrocytochrome b5 + Oxygen + 2 H+ <=> gamma-Linolenoyl-CoA + 2 Ferricytochrome b5 + 2 H2O (R03814, EC 1.14.19.3). Catalysed by acyl-CoA 6-desaturase (Delta-6 desaturase): FADS2 (104697641).
* (9Z,12Z,15Z)-Octadecatrienoyl-CoA => (6Z,9Z,12Z,15Z)-Octadecatetraenoyl-CoA. (9Z,12Z,15Z)-Octadecatrienoyl-CoA + 2 Ferrocytochrome b5 + Oxygen + 2 H+ <=> (6Z,9Z,12Z,15Z)-Octadecatetraenoyl-CoA + 2 Ferricytochrome b5 + 2 H2O (R07933, EC 1.14.19.3). Catalysed by acyl-CoA 6-desaturase (Delta-6 desaturase): FADS2.
* Oleoyl-CoA => (6Z,9Z)-Octadecadienoyl-CoA. Oleoyl-CoA + 2 Ferrocytochrome b5 + Oxygen + 2 H+ <=> (6Z,9Z)-Octadecadienoyl-CoA + 2 Ferricytochrome b5 + 2 H2O (R12167, EC 1.14.19.3). Catalysed by acyl-CoA 6-desaturase (Delta-6 desaturase): FADS2.
* L-Palmitoylcarnitine => Palmitoyl-CoA. Palmitoyl-CoA + L-Carnitine <=> CoA + L-Palmitoylcarnitine (R01923, EC 2.3.1.21). Catalysed by carnitine O-palmitoyltransferase 1, liver isoform: CPT1A (104693295); carnitine O-palmitoyltransferase 2: CPT2 (104695521).
* (9Z,12Z,15Z,18Z,21Z)-Tetracosapentaenoyl-CoA => (6Z,9Z,12Z,15Z,18Z,21Z)-Tetracosahexaenoyl-CoA. (9Z,12Z,15Z,18Z,21Z)-Tetracosapentaenoyl-CoA + 2 Ferrocytochrome b5 + Oxygen + 2 H+ <=> (6Z,9Z,12Z,15Z,18Z,21Z)-Tetracosahexaenoyl-CoA + 2 Ferricytochrome b5 + 2 H2O (R11110, EC 1.14.19.3). Catalysed by acyl-CoA 6-desaturase (Delta-6 desaturase): FADS2.
* (9Z,12Z,15Z,18Z)-Tetracosatetraenoyl-CoA => (6Z,9Z,12Z,15Z,18Z)-Tetracosapentaenoyl-CoA. (9Z,12Z,15Z,18Z)-Tetracosatetraenoyl-CoA + 2 Ferrocytochrome b5 + Oxygen + 2 H+ <=> (6Z,9Z,12Z,15Z,18Z)-Tetracosapentaenoyl-CoA + 2 Ferricytochrome b5 + 2 H2O (R11111, EC 1.14.19.3). Catalysed by acyl-CoA 6-desaturase (Delta-6 desaturase): FADS2.
* Icosenoyl-CoA => (8Z,11Z)-Icosadienoyl-CoA. Icosenoyl-CoA + 2 Ferrocytochrome b5 + Oxygen + 2 H+ <=> (8Z,11Z)-Icosadienoyl-CoA + 2 Ferricytochrome b5 + 2 H2O (R12168, EC 1.14.19.3). Catalysed by acyl-CoA 6-desaturase (Delta-6 desaturase): FADS2.
* (8Z,11Z)-Icosadienoyl-CoA => (5Z,8Z,11Z)-Icosatrienoyl-CoA. (8Z,11Z)-Icosadienoyl-CoA + 2 Ferrocytochrome b5 + Oxygen + 2 H+ <=> (5Z,8Z,11Z)-Icosatrienoyl-CoA + 2 Ferricytochrome b5 + 2 H2O (R12169, EC 1.14.19.44). Catalysed by acyl-CoA (8-3)-desaturase (Delta-5 desaturase): 104697619, 104697620, 104697621.
* (11Z,14Z,17Z)-Icosatrienoyl-CoA => (8Z,11Z,14Z,17Z)-Icosatetraenoyl-CoA. (11Z,14Z,17Z)-Icosatrienoyl-CoA + 2 Ferrocytochrome b5 + Oxygen + 2 H+ <=> (8Z,11Z,14Z,17Z)-Icosatetraenoyl-CoA + 2 Ferricytochrome b5 + 2 H2O (R12170, EC 1.14.19.3). Catalysed by acyl-CoA 6-desaturase (Delta-6 desaturase): FADS2.
* (8Z,11Z,14Z,17Z)-Icosatetraenoyl-CoA => (5Z,8Z,11Z,14Z,17Z)-Icosapentaenoyl-CoA. (8Z,11Z,14Z,17Z)-Icosatetraenoyl-CoA + 2 Ferrocytochrome b5 + Oxygen + 2 H+ <=> (5Z,8Z,11Z,14Z,17Z)-Icosapentaenoyl-CoA + 2 Ferricytochrome b5 + 2 H2O (R11060, EC 1.14.19.44). Catalysed by acyl-CoA (8-3)-desaturase (Delta-5 desaturase): 104697619, 104697620, 104697621.
* (11Z,14Z)-Icosadienoyl-CoA => 8,11,14-Eicosatrienoyl-CoA. (11Z,14Z)-Icosadienoyl-CoA + 2 Ferrocytochrome b5 + Oxygen + 2 H+ <=> 8,11,14-Eicosatrienoyl-CoA + 2 Ferricytochrome b5 + 2 H2O (R12171, EC 1.14.19.3). Catalysed by acyl-CoA 6-desaturase (Delta-6 desaturase): FADS2.
* 8,11,14-Eicosatrienoyl-CoA => Arachidonyl-CoA. 8,11,14-Eicosatrienoyl-CoA + 2 Ferrocytochrome b5 + Oxygen + 2 H+ <=> Arachidonyl-CoA + 2 Ferricytochrome b5 + 2 H2O (R11059, EC 1.14.19.44). Catalysed by acyl-CoA (8-3)-desaturase (Delta-5 desaturase): 104697619, 104697620, 104697621.
* Malonate => Malonyl-CoA. ATP + Malonate + CoA <=> AMP + Diphosphate + Malonyl-CoA (R12300, EC 6.2.1.76, 6.2.1.-). Catalysed by malonyl-CoA/methylmalonyl-CoA synthetase: ACSF3 (104691853).

[Other genes on the map]
* ELOVL2 (104691457): elongation of very long chain fatty acids protein 2 isoform X1 [K10205; EC 2.3.1.199]
* ELOVL5 (104693518): elongation of very long chain fatty acids protein 5 [K10244; EC 2.3.1.199]
* ELOVL1 (104695272): elongation of very long chain fatty acids protein 1 isoform X1 [K10247; EC 2.3.1.199]
* ELOVL4 (104692774): elongation of very long chain fatty acids protein 4 isoform X1 [K10249; EC 2.3.1.199]
* 104696121: elongation of very long chain fatty acids protein 4-like isoform X4 [K10249; EC 2.3.1.199]
* ELOVL7 (104686686): elongation of very long chain fatty acids protein 7 [K10250; EC 2.3.1.199]

[Modules complete in this genome]
* beta-Oxidation, acyl-CoA synthesis (M00086)
* Fatty acid elongation in endoplasmic reticulum (M00415)
* Fatty acid biosynthesis, initiation (M00082)
* Fatty acid biosynthesis, elongation (M00083)
* Fatty acid elongation in mitochondria (M00085)
* beta-Oxidation (M00087)
* beta-Oxidation, peroxisome, VLCFA (M00861)
